One subsystem of 1441379.3 (emmamglass/PATHGENN), a genome-scale metabolic model of Mycoplasmoides pneumoniae M29: 3 reactions and 1 gene.
The model file names no subsystems; reactions are grouped by the subsystem or pathway that their identifiers have in BiGG, VMH, KEGG or MetaCyc, so a group may be only a fragment of its pathway.
The model names genes by KEGG entries, such as dex:HWD60_13890. These are probably homologs, not this organism's own genes.

1. (S)-3-Hydroxyisobutyryl-CoA hydro-lyase, EC 4.2.1.17
   Methacrylyl-CoA + H2O <=> (S)-3-Hydroxyisobutyryl-CoA  (cytosol)
   Genes: dex:HWD60_13890

2. Enoyl-Coa Hydratase, 3-Hydroxyisovaleryl-Coa Forming, EC 4.2.1.17
   Dimethylacryloyl-CoA + H2O <=> 3-Hydroxyisovaleryl-CoA  (cytosol)
   Genes: dex:HWD60_13890

3. Unsaturated Acyl-Coa Hydratase, EC 4.2.1.17
   2-methyl-3-hydroxy-butyryl-CoA <=> Tiglyl-CoA + H2O  (cytosol)
   Genes: dex:HWD60_13890

Subsystem: Valine, leucine and isoleucine degradation